A KEGG organism pathway
Organism: Bacillus sp. 1s-1 (Prokaryotes > Bacteria > Bacilli > Bacillus)
Projected from a reference pathway through KEGG orthologs, so not all of it need apply to this organism.
Only part of this genome's gene assignments is listed here. (part 2 of 3)

Further reactions
  Hexanoyl-[acp] + Malonyl-[acyl-carrier protein] <=> 3-Oxooctanoyl-[acp]. Hexanoyl-[acp] + Malonyl-[acyl-carrier protein] <=> 3-Oxooctanoyl-[acp] + CO2 + Acyl-carrier protein (R04957, EC 2.3.1.179). Catalysed by 3-oxoacyl-[acyl-carrier-protein] synthase II: fabF.
  Octanoyl-[acp] + Malonyl-[acyl-carrier protein] <=> 3-Oxodecanoyl-[acp]. Octanoyl-[acp] + Malonyl-[acyl-carrier protein] <=> 3-Oxodecanoyl-[acp] + CO2 + Acyl-carrier protein (R04960, EC 2.3.1.179). Catalysed by 3-oxoacyl-[acyl-carrier-protein] synthase II: fabF.
  Decanoyl-[acp] + Malonyl-[acyl-carrier protein] <=> 3-Oxododecanoyl-[acp]. Decanoyl-[acp] + Malonyl-[acyl-carrier protein] <=> 3-Oxododecanoyl-[acp] + CO2 + Acyl-carrier protein (R04963, EC 2.3.1.179). Catalysed by 3-oxoacyl-[acyl-carrier-protein] synthase II: fabF.
  Dodecanoyl-[acyl-carrier protein] + Malonyl-[acyl-carrier protein] <=> 3-Oxotetradecanoyl-[acp]. Dodecanoyl-[acyl-carrier protein] + Malonyl-[acyl-carrier protein] <=> 3-Oxotetradecanoyl-[acp] + CO2 + Acyl-carrier protein (R04726, EC 2.3.1.179). Catalysed by 3-oxoacyl-[acyl-carrier-protein] synthase II: fabF.
  Tetradecanoyl-[acp] + Malonyl-[acyl-carrier protein] <=> 3-Oxohexadecanoyl-[acp]. Tetradecanoyl-[acp] + Malonyl-[acyl-carrier protein] <=> 3-Oxohexadecanoyl-[acp] + CO2 + Acyl-carrier protein (R04968, EC 2.3.1.179). Catalysed by 3-oxoacyl-[acyl-carrier-protein] synthase II: fabF.
  trans-Hexadec-2-enoyl-CoA <=> (S)-3-Hydroxyhexadecanoyl-CoA. (S)-3-Hydroxyhexadecanoyl-CoA <=> trans-Hexadec-2-enoyl-CoA + H2O (R04738, EC 4.2.1.17). Catalysed by enoyl-CoA hydratase: CJO35_10410.
  trans-Tetradec-2-enoyl-CoA <=> (S)-3-Hydroxytetradecanoyl-CoA. (S)-3-Hydroxytetradecanoyl-CoA <=> trans-Tetradec-2-enoyl-CoA + H2O (R04740, EC 4.2.1.17). Catalysed by enoyl-CoA hydratase: CJO35_10410.
  2-trans-Dodecenoyl-CoA <=> (S)-3-Hydroxydodecanoyl-CoA. (S)-3-Hydroxydodecanoyl-CoA <=> 2-trans-Dodecenoyl-CoA + H2O (R04170, EC 4.2.1.17). Catalysed by enoyl-CoA hydratase: CJO35_10410.
  trans-Dec-2-enoyl-CoA <=> (S)-Hydroxydecanoyl-CoA. (S)-Hydroxydecanoyl-CoA <=> trans-Dec-2-enoyl-CoA + H2O (R04744, EC 4.2.1.17). Catalysed by enoyl-CoA hydratase: CJO35_10410.
  trans-Oct-2-enoyl-CoA <=> (S)-3-Hydroxyoctanoyl-CoA. (S)-3-Hydroxyoctanoyl-CoA <=> trans-Oct-2-enoyl-CoA + H2O (R04746, EC 4.2.1.17). Catalysed by enoyl-CoA hydratase: CJO35_10410.
  Crotonoyl-CoA <=> (S)-3-Hydroxybutanoyl-CoA. (S)-3-Hydroxybutanoyl-CoA <=> Crotonoyl-CoA + H2O (R03026, EC 4.2.1.17). Catalysed by enoyl-CoA hydratase: CJO35_10410.
  Acetyl-CoA <=> Malonyl-CoA. ATP + Acetyl-CoA + HCO3- <=> ADP + Orthophosphate + Malonyl-CoA (R00742, EC 6.4.1.2). Catalysed by acetyl-CoA carboxylase carboxyl transferase subunit beta: accD (CJO35_15315).
  Malonyl-CoA + Acyl-carrier protein <=> Malonyl-[acyl-carrier protein]. Malonyl-CoA + Acyl-carrier protein <=> CoA + Malonyl-[acyl-carrier protein] (R01626, EC 2.3.1.39). Catalysed by [acyl-carrier-protein] S-malonyltransferase: fabD (CJO35_08925).
  2-Hydroxymuconate <=> gamma-Oxalocrotonate (R03966, EC 5.3.2.6). Catalysed by 4-oxalocrotonate tautomerase: CJO35_19780.
  2-Hydroxy-5-methyl-cis,cis-muconate <=> 2-Oxo-5-methyl-cis-muconate (R05389, EC 5.3.2.6). Catalysed by 4-oxalocrotonate tautomerase: CJO35_19780.
  Pyruvate <=> Oxaloacetate. ATP + Pyruvate + HCO3- <=> ADP + Orthophosphate + Oxaloacetate (R00344, EC 6.4.1.1). Catalysed by pyruvate carboxylase: pyc (CJO35_08400).
  7,8-Dihydroneopterin <=> 6-(Hydroxymethyl)-7,8-dihydropterin. 7,8-Dihydroneopterin <=> Glycolaldehyde + 6-(Hydroxymethyl)-7,8-dihydropterin (R03504, EC 4.1.2.25). Catalysed by 7,8-dihydroneopterin aldolase/epimerase/oxygenase: folB (CJO35_00485).
  6-(Hydroxymethyl)-7,8-dihydropterin <=> 6-Hydroxymethyl-7,8-dihydropterin diphosphate. ATP + 6-(Hydroxymethyl)-7,8-dihydropterin <=> AMP + 6-Hydroxymethyl-7,8-dihydropterin diphosphate (R03503, EC 2.7.6.3). Catalysed by 2-amino-4-hydroxy-6-hydroxymethyldihydropteridine diphosphokinase: folK (CJO35_00490).
  6-(Hydroxymethyl)-7,8-dihydropterin <=> Dihydropteroate. 6-(Hydroxymethyl)-7,8-dihydropterin + 4-Aminobenzoate <=> Dihydropteroate + H2O (R03066, EC 2.5.1.15). Catalysed by dihydropteroate synthase: folP (CJO35_00480).
  6-Hydroxymethyl-7,8-dihydropterin diphosphate <=> Dihydropteroate. 6-Hydroxymethyl-7,8-dihydropterin diphosphate + 4-Aminobenzoate <=> Diphosphate + Dihydropteroate (R03067, EC 2.5.1.15). Catalysed by dihydropteroate synthase: folP.
  5'-Methylthioadenosine <=> 5-Methylthio-D-ribose. 5'-Methylthioadenosine + H2O <=> Adenine + 5-Methylthio-D-ribose (R01401, EC 3.2.2.9). Catalysed by adenosylhomocysteine nucleosidase: mtnN (CJO35_14230).
  2,3-Diketo-5-methylthiopentyl-1-phosphate <=> 2-Hydroxy-3-keto-5-methylthiopentenyl-1-phosphate (R07393, EC 5.3.2.5). Catalysed by 2,3-diketo-5-methylthiopentyl-1-phosphate enolase: mtnW (CJO35_07715).
  Uroporphyrinogen III <=> Precorrin 2. 2 S-Adenosyl-L-methionine + Uroporphyrinogen III <=> 2 S-Adenosyl-L-homocysteine + Precorrin 2 (R03194, EC 2.1.1.107). Catalysed by uroporphyrin-III C-methyltransferase: cobA (CJO35_08780); uroporphyrinogen III methyltransferase / synthase: cobA (CJO35_02485).
  1-(5-Phospho-D-ribosyl)-5-amino-4-imidazolecarboxylate <=> 1-(5'-Phosphoribosyl)-5-amino-4-(N-succinocarboxamide)-imidazole. ATP + 1-(5-Phospho-D-ribosyl)-5-amino-4-imidazolecarboxylate + L-Aspartate <=> ADP + Orthophosphate + 1-(5'-Phosphoribosyl)-5-amino-4-(N-succinocarboxamide)-imidazole (R04591, EC 6.3.2.6). Catalysed by phosphoribosylaminoimidazole-succinocarboxamide synthase: CJO35_03550.
  1-(5'-Phosphoribosyl)-5-amino-4-imidazolecarboxamide <=> 1-(5'-Phosphoribosyl)-5-formamido-4-imidazolecarboxamide. 10-Formyltetrahydrofolate + 1-(5'-Phosphoribosyl)-5-amino-4-imidazolecarboxamide <=> Tetrahydrofolate + 1-(5'-Phosphoribosyl)-5-formamido-4-imidazolecarboxamide (R04560, EC 2.1.2.3). Catalysed by phosphoribosylaminoimidazolecarboxamide formyltransferase / IMP cyclohydrolase: purH (CJO35_03585).
  1-(5'-Phosphoribosyl)-5-formamido-4-imidazolecarboxamide <=> IMP. IMP + H2O <=> 1-(5'-Phosphoribosyl)-5-formamido-4-imidazolecarboxamide (R01127, EC 3.5.4.10). Catalysed by phosphoribosylaminoimidazolecarboxamide formyltransferase / IMP cyclohydrolase: purH.
  Pyruvate <=> (S)-2-Acetolactate. (S)-2-Acetolactate + CO2 <=> 2 Pyruvate (R00226, EC 2.2.1.6). Catalysed by acetolactate synthase I/III small subunit: ilvN (CJO35_14755).
  (R)-2,3-Dihydroxy-3-methylbutanoate <=> 3-Methyl-2-oxobutanoic acid. (R)-2,3-Dihydroxy-3-methylbutanoate <=> 3-Methyl-2-oxobutanoic acid + H2O (R04441, EC 4.2.1.9). Catalysed by dihydroxy-acid dehydratase: ilvD (CJO35_11575).
  2-Oxobutanoate <=> (S)-2-Aceto-2-hydroxybutanoate. Pyruvate + 2-Oxobutanoate <=> (S)-2-Aceto-2-hydroxybutanoate + CO2 (R08648, EC 2.2.1.6). Catalysed by acetolactate synthase I/III small subunit: ilvN.
  (R)-2,3-Dihydroxy-3-methylpentanoate <=> (S)-3-Methyl-2-oxopentanoic acid. (R)-2,3-Dihydroxy-3-methylpentanoate <=> (S)-3-Methyl-2-oxopentanoic acid + H2O (R05070, EC 4.2.1.9). Catalysed by dihydroxy-acid dehydratase: ilvD.
  5-Oxopentanoate <=> Glutarate. 5-Oxopentanoate + NAD+ + H2O <=> Glutarate + NADH + H+ (R02401, EC 1.2.1.20). Catalysed by succinate-semialdehyde dehydrogenase / glutarate-semialdehyde dehydrogenase: gabD (CJO35_02435).
  (1R,6R)-6-Hydroxy-2-succinylcyclohexa-2,4-diene-1-carboxylate <=> 2-Succinylbenzoate. 2-Succinylbenzoate + H2O <=> (1R,6R)-6-Hydroxy-2-succinylcyclohexa-2,4-diene-1-carboxylate (R04031, EC 4.2.1.113). Catalysed by o-succinylbenzoate synthase: menC (CJO35_16035).
  2-Succinylbenzoate <=> 2-Succinylbenzoyl-CoA. ATP + 2-Succinylbenzoate + CoA <=> AMP + Diphosphate + 2-Succinylbenzoyl-CoA (R04030, EC 6.2.1.26). Catalysed by o-succinylbenzoate---CoA ligase: menE (CJO35_16040).
  L-Glutamate <=> L-Glutamyl-tRNA(Glu). tRNA(Glu) + L-Glutamate + ATP <=> L-Glutamyl-tRNA(Glu) + Diphosphate + AMP (R05578, EC 6.1.1.24). Catalysed by nondiscriminating glutamyl-tRNA synthetase: CJO35_00630.
  Hydroxymethylbilane <=> Uroporphyrinogen III. Hydroxymethylbilane <=> Uroporphyrinogen III + H2O (R03165, EC 4.2.1.75). Catalysed by uroporphyrinogen III methyltransferase / synthase: cobA.
  Protoporphyrin <=> Heme. Protoporphyrin + Fe2+ <=> Heme + 2 H+ (R00310, EC 4.98.1.1). Catalysed by protoporphyrin/coproporphyrin ferrochelatase: hemH (CJO35_05555), hemH (CJO35_20445).
  Glycolate + Oxygen <=> Glyoxylate + Hydrogen peroxide (R00475, EC 1.1.3.15). Catalysed by glycolate dehydrogenase FAD-linked subunit: glcD (CJO35_01720).
  Malonyl-[acp] methyl ester <=> 3-Ketoglutaryl-[acp] methyl ester. Malonyl-[acp] methyl ester + Malonyl-[acyl-carrier protein] <=> 3-Ketoglutaryl-[acp] methyl ester + CO2 + Acyl-carrier protein (R10115, EC 2.3.1.179). Catalysed by 3-oxoacyl-[acyl-carrier-protein] synthase II: fabF.
  Glutaryl-[acp] methyl ester <=> 3-Ketopimeloyl-[acp] methyl ester. Glutaryl-[acp] methyl ester + Malonyl-[acyl-carrier protein] <=> 3-Ketopimeloyl-[acp] methyl ester + CO2 + Acyl-carrier protein (R10119, EC 2.3.1.179). Catalysed by 3-oxoacyl-[acyl-carrier-protein] synthase II: fabF.
  Uridine <=> alpha-D-Ribose 1-phosphate. Uridine + Orthophosphate <=> Uracil + alpha-D-Ribose 1-phosphate (R01876, EC 2.4.2.2). Catalysed by pyrimidine-nucleoside phosphorylase: deoA (CJO35_20975).
  2,5-Diamino-6-(5-phospho-D-ribosylamino)pyrimidin-4(3H)-one <=> 5-Amino-6-(5'-phosphoribosylamino)uracil. 2,5-Diamino-6-(5-phospho-D-ribosylamino)pyrimidin-4(3H)-one + H2O <=> 5-Amino-6-(5'-phosphoribosylamino)uracil + Ammonia (R03459, EC 3.5.4.26). Catalysed by diaminohydroxyphosphoribosylaminopyrimidine deaminase / 5-amino-6-(5-phosphoribosylamino)uracil reductase: ribD (CJO35_12330).
  5-Amino-6-(5'-phosphoribosylamino)uracil <=> 5-Amino-6-(5'-phospho-D-ribitylamino)uracil. 5-Amino-6-(5'-phospho-D-ribitylamino)uracil + NADP+ <=> 5-Amino-6-(5'-phosphoribosylamino)uracil + NADPH + H+ (R03458, EC 1.1.1.193). Catalysed by diaminohydroxyphosphoribosylaminopyrimidine deaminase / 5-amino-6-(5-phosphoribosylamino)uracil reductase: ribD.
  Aminoimidazole ribotide <=> 4-Amino-2-methyl-5-(phosphooxymethyl)pyrimidine. Aminoimidazole ribotide + S-Adenosyl-L-methionine <=> 4-Amino-2-methyl-5-(phosphooxymethyl)pyrimidine + 5'-Deoxyadenosine + L-Methionine + Formate + CO (R03472, EC 4.1.99.17). Catalysed by phosphomethylpyrimidine synthase: CJO35_04755.
  D-Xylulose <=> D-Xylulose 5-phosphate. ATP + D-Xylulose <=> ADP + D-Xylulose 5-phosphate (R01639, EC 2.7.1.17). Catalysed by xylulokinase: xylB (CJO35_20115).
  N-Succinyl-2-L-amino-6-oxoheptanedioate <=> N-Succinyl-LL-2,6-diaminoheptanedioate. N-Succinyl-LL-2,6-diaminoheptanedioate + 2-Oxoglutarate <=> N-Succinyl-2-L-amino-6-oxoheptanedioate + L-Glutamate (R04475, EC 2.6.1.17). Catalysed by acetylornithine/N-succinyldiaminopimelate aminotransferase: argD (CJO35_06180).
  Coproporphyrin III <=> Fe-coproporphyrin III. Fe-coproporphyrin III + 2 H+ <=> Coproporphyrin III + Fe2+ (R11329, EC 4.99.1.9). Catalysed by protoporphyrin/coproporphyrin ferrochelatase: hemH.
  Glycine <=> Iminoglycine. Glycine + Oxygen <=> Iminoglycine + Hydrogen peroxide (R07463, EC 1.4.3.19). Catalysed by glycine oxidase: thiO (CJO35_06460).
  (Z)-But-2-ene-1,2,3-tricarboxylate <=> (2S,3R)-3-Hydroxybutane-1,2,3-tricarboxylate. (2S,3R)-3-Hydroxybutane-1,2,3-tricarboxylate <=> (Z)-But-2-ene-1,2,3-tricarboxylate + H2O (R04425, EC 4.2.1.99). Catalysed by aconitate hydratase A / 2-methylisocitrate dehydratase: acnA.
  (2S,3R)-3-Hydroxybutane-1,2,3-tricarboxylate <=> Succinate. (2S,3R)-3-Hydroxybutane-1,2,3-tricarboxylate <=> Pyruvate + Succinate (R00409, EC 4.1.3.30). Catalysed by methylisocitrate lyase: prpB (CJO35_20355).
  4-Methyl-2-oxopentanoate + Thiamin diphosphate <=> 3-Methyl-1-hydroxybutyl-ThPP + CO2 (R07601, EC 1.2.4.4). Catalysed by 2-oxoisovalerate dehydrogenase E1 component subunit beta: CJO35_12840.
  3-Methyl-1-hydroxybutyl-ThPP + Enzyme N6-(lipoyl)lysine <=> [Dihydrolipoyllysine-residue (2-methylpropanoyl)transferase] S-(3-methylbutanoyl)dihydrolipoyllysine + Thiamin diphosphate (R07602, EC 1.2.4.4). Catalysed by 2-oxoisovalerate dehydrogenase E1 component subunit beta: CJO35_12840.
  Oxaloacetate <=> L-Aspartate. L-Aspartate + 2-Oxoglutarate <=> Oxaloacetate + L-Glutamate (R00355, EC 2.6.1.1). Catalysed by aspartate aminotransferase: CJO35_11830.
  N-Acetyl-L-glutamate <=> N-Acetyl-L-glutamate 5-phosphate. ATP + N-Acetyl-L-glutamate <=> ADP + N-Acetyl-L-glutamate 5-phosphate (R02649, EC 2.7.2.8). Catalysed by acetylglutamate kinase: argB (CJO35_06175).
  N-Acetyl-L-glutamate 5-semialdehyde <=> N-Acetylornithine. N-Acetylornithine + 2-Oxoglutarate <=> N-Acetyl-L-glutamate 5-semialdehyde + L-Glutamate (R02283, EC 2.6.1.11). Catalysed by acetylornithine/N-succinyldiaminopimelate aminotransferase: argD.
  Anthraniloyl-CoA <=> 2-Methylquinolin-4-ol. Anthraniloyl-CoA + 2 Malonyl-CoA <=> 2-Methylquinolin-4-ol + 3 CO2 + 3 CoA (R12049, EC 2.3.1.-). Catalysed by acyl carrier protein: acpP (CJO35_08935).
  Indoleglycerol phosphate <=> Indole. Indoleglycerol phosphate <=> Indole + D-Glyceraldehyde 3-phosphate (R02340, EC 4.2.1.20). Catalysed by tryptophan synthase alpha chain: CJO35_11965.
  3-Methyl-2-oxobutanoic acid <=> 2-Dehydropantoate. 5,10-Methylenetetrahydrofolate + 3-Methyl-2-oxobutanoic acid + H2O <=> Tetrahydrofolate + 2-Dehydropantoate (R01226, EC 2.1.2.11). Catalysed by 3-methyl-2-oxobutanoate hydroxymethyltransferase: panB (CJO35_11860).
  3-Dehydroquinate <=> 3-Dehydroshikimate. 3-Dehydroquinate <=> 3-Dehydroshikimate + H2O (R03084, EC 4.2.1.10). Catalysed by 3-dehydroquinate dehydratase II: aroQ (CJO35_13035).
  Shikimate 3-phosphate <=> 5-O-(1-Carboxyvinyl)-3-phosphoshikimate. Phosphoenolpyruvate + Shikimate 3-phosphate <=> Orthophosphate + 5-O-(1-Carboxyvinyl)-3-phosphoshikimate (R03460, EC 2.5.1.19). Catalysed by 3-phosphoshikimate 1-carboxyvinyltransferase: aroA (CJO35_11950).
  Acetyl phosphate <=> Acetyl-CoA. Acetyl-CoA + Orthophosphate <=> CoA + Acetyl phosphate (R00230, EC 2.3.1.8). Catalysed by phosphate acetyltransferase: pta (CJO35_19860).
  D-Glucose 1-phosphate <=> UDP-glucose. UTP + D-Glucose 1-phosphate <=> Diphosphate + UDP-glucose (R00289, EC 2.7.7.9). Catalysed by UTP--glucose-1-phosphate uridylyltransferase: galU (CJO35_06560), galU (CJO35_18950).
  2-Dehydro-3-deoxy-6-phospho-D-gluconate <=> D-Glyceraldehyde 3-phosphate + Pyruvate (R05605, EC 4.1.2.14). Catalysed by 2-dehydro-3-deoxyphosphogluconate aldolase / (4S)-4-hydroxy-2-oxoglutarate aldolase: CJO35_20235.
  Inosine <=> Hypoxanthine. Inosine + Orthophosphate <=> Hypoxanthine + alpha-D-Ribose 1-phosphate (R01863, EC 2.4.2.1). Catalysed by purine-nucleoside phosphorylase: deoD.
  Thiamin monophosphate <=> Thiamine. Thiamin monophosphate + H2O <=> Thiamine + Orthophosphate (R02135, EC 3.1.3.100). Catalysed by ribosome biogenesis GTPase / thiamine phosphate phosphatase: rsgA (CJO35_05965), rsgA (CJO35_08865).
  Orotidine 5'-phosphate <=> UMP. Orotidine 5'-phosphate <=> UMP + CO2 (R00965, EC 4.1.1.23). Catalysed by orotidine-5'-phosphate decarboxylase: pyrF (CJO35_08745).
  Pimeloyl-[acyl-carrier protein] <=> 8-Amino-7-oxononanoate. Pimeloyl-[acyl-carrier protein] + L-Alanine <=> 8-Amino-7-oxononanoate + Acyl-carrier protein + CO2 (R10124, EC 2.3.1.47). Catalysed by 8-amino-7-oxononanoate synthase: bioF (CJO35_03895).
  Pimeloyl-CoA <=> 8-Amino-7-oxononanoate. Pimeloyl-CoA + L-Alanine <=> 8-Amino-7-oxononanoate + CoA + CO2 (R03210, EC 2.3.1.47). Catalysed by 8-amino-7-oxononanoate synthase: bioF.
  S-Adenosyl-L-homocysteine <=> S-Ribosyl-L-homocysteine. S-Adenosyl-L-homocysteine + H2O <=> S-Ribosyl-L-homocysteine + Adenine (R00194, EC 3.2.2.9). Catalysed by adenosylhomocysteine nucleosidase: mtnN.
  L-Cystathionine <=> L-Cysteine. L-Cystathionine + H2O <=> L-Cysteine + Ammonia + 2-Oxobutanoate (R01001, EC 4.4.1.1). Catalysed by cystathionine gamma-lyase / homocysteine desulfhydrase: CJO35_14220.
  7,8-Dihydroneopterin 3'-triphosphate <=> 6-Pyruvoyltetrahydropterin. 7,8-Dihydroneopterin 3'-triphosphate <=> 6-Pyruvoyltetrahydropterin + Triphosphate (R04286, EC 4.2.3.12). Catalysed by 6-pyruvoyltetrahydropterin/6-carboxytetrahydropterin synthase: queD.
  Indoleglycerol phosphate <=> L-Tryptophan. L-Serine + Indoleglycerol phosphate <=> L-Tryptophan + D-Glyceraldehyde 3-phosphate + H2O (R02722, EC 4.2.1.20). Catalysed by tryptophan synthase alpha chain: CJO35_11965.
  (2R)-3-Sulfolactate <=> 3-Sulfopyruvate. (2R)-3-Sulfolactate + NAD+ <=> 3-Sulfopyruvate + NADH + H+ (R07136, EC 1.1.1.37). Catalysed by malate dehydrogenase: mdh.
  L-Tyrosine <=> 3-(4-Hydroxyphenyl)pyruvate. L-Tyrosine + 2-Oxoglutarate <=> 3-(4-Hydroxyphenyl)pyruvate + L-Glutamate (R00734, EC 2.6.1.1). Catalysed by aspartate aminotransferase: CJO35_11830.
  L-Aspartate <=> beta-Alanine. L-Aspartate <=> beta-Alanine + CO2 (R00489, EC 4.1.1.11). Catalysed by aspartate 1-decarboxylase: panD (CJO35_11850).
  3-Oxopropanoate <=> Acetyl-CoA. 3-Oxopropanoate + CoA + NAD+ <=> Acetyl-CoA + CO2 + NADH + H+ (R00705, EC 1.2.1.18, 1.2.1.27). Catalysed by malonate-semialdehyde dehydrogenase (acetylating) / methylmalonate-semialdehyde dehydrogenase: mmsA (CJO35_10415), mmsA (CJO35_21095).
  3-Oxopropanoate <=> Acetyl-CoA. 3-Oxopropanoate + CoA + NADP+ <=> Acetyl-CoA + CO2 + NADPH + H+ (R00706, EC 1.2.1.18). Catalysed by malonate-semialdehyde dehydrogenase (acetylating) / methylmalonate-semialdehyde dehydrogenase: mmsA.
  Pantothenate <=> D-4'-Phosphopantothenate. ATP + Pantothenate <=> ADP + D-4'-Phosphopantothenate (R03018, EC 2.7.1.33). Catalysed by type I pantothenate kinase: coaA (CJO35_12635).
  3,4-Dihydroxyphenylacetate <=> 2-Hydroxy-5-carboxymethylmuconate semialdehyde. 3,4-Dihydroxyphenylacetate + Oxygen <=> 2-Hydroxy-5-carboxymethylmuconate semialdehyde (R03303, EC 1.13.11.15). Catalysed by 3,4-dihydroxyphenylacetate 2,3-dioxygenase: CJO35_19830.
  D-Altronate <=> 2-Dehydro-3-deoxy-D-gluconate. D-Altronate <=> 2-Dehydro-3-deoxy-D-gluconate + H2O (R01540, EC 4.2.1.7). Catalysed by altronate hydrolase: CJO35_17445.
  GTP <=> (8S)-3',8-Cyclo-7,8-dihydroguanosine 5'-triphosphate. GTP + S-Adenosyl-L-methionine + Reduced acceptor <=> (8S)-3',8-Cyclo-7,8-dihydroguanosine 5'-triphosphate + 5'-Deoxyadenosine + L-Methionine + Acceptor (R09394, EC 4.1.99.22). Catalysed by GTP 3',8-cyclase: moaA (CJO35_19445).
  (8S)-3',8-Cyclo-7,8-dihydroguanosine 5'-triphosphate <=> Precursor Z. (8S)-3',8-Cyclo-7,8-dihydroguanosine 5'-triphosphate + H2O <=> Precursor Z + Diphosphate (R11372, EC 4.6.1.17). Catalysed by cyclic pyranopterin monophosphate synthase: moaC (CJO35_03145).
  S-Adenosyl-L-methionine <=> S-Adenosyl-L-homocysteine. S-Adenosyl-L-methionine + DNA cytosine <=> S-Adenosyl-L-homocysteine + 5-Methylcytosine in DNA (R04858, EC 2.1.1.37). Catalysed by DNA (cytosine-5)-methyltransferase 1: CJO35_03785.
  Agmatine <=> Putrescine. Agmatine + H2O <=> Putrescine + Urea (R01157, EC 3.5.3.11). Catalysed by agmatinase: speB (CJO35_19745).
  UDP-alpha-D-galactose <=> UDP-glucose. UDP-glucose <=> UDP-alpha-D-galactose (R00291, EC 5.1.3.2). Catalysed by UDP-glucose 4-epimerase: CJO35_18900.
  Chorismate <=> Prephenate (R01715, EC 5.4.99.5). Catalysed by chorismate mutase: aroH (CJO35_11995).
  Phenylpyruvate <=> L-Phenylalanine. L-Phenylalanine + 2-Oxoglutarate <=> Phenylpyruvate + L-Glutamate (R00694, EC 2.6.1.1). Catalysed by aspartate aminotransferase: CJO35_11830.
  Succinate semialdehyde <=> Succinate. Succinate semialdehyde + NAD+ + H2O <=> Succinate + NADH + H+ (R00713, EC 1.2.1.16). Catalysed by succinate-semialdehyde dehydrogenase / glutarate-semialdehyde dehydrogenase: gabD.
  Succinate semialdehyde <=> Succinate. Succinate semialdehyde + NADP+ + H2O <=> Succinate + NADPH + H+ (R00714, EC 1.2.1.16, 1.2.1.79). Catalysed by succinate-semialdehyde dehydrogenase / glutarate-semialdehyde dehydrogenase: gabD.
  3-Dehydro-D-glucose 6-phosphate <=> Kanosamine 6-phosphate. Kanosamine 6-phosphate + 2-Oxoglutarate <=> 3-Dehydro-D-glucose 6-phosphate + L-Glutamate (R10698, EC 2.6.1.104). Catalysed by 3-dehydro-glucose-6-phosphate---glutamate transaminase: CJO35_19605.
  O-Acetyl-L-serine + Hydrogen sulfide <=> L-Cysteine. O-Acetyl-L-serine + Hydrogen sulfide <=> L-Cysteine + Acetate (R00897, EC 2.5.1.47). Catalysed by cysteine synthase: cysK (CJO35_00455), cysK (CJO35_15680).
  Betaine aldehyde <=> Betaine. Betaine aldehyde + NAD+ + H2O <=> Betaine + NADH + 2 H+ (R02565, EC 1.2.1.8). Catalysed by betaine-aldehyde dehydrogenase: betB (CJO35_16285).
  Betaine aldehyde <=> Betaine. Betaine aldehyde + NADP+ + H2O <=> Betaine + NADPH + 2 H+ (R02566, EC 1.2.1.8). Catalysed by betaine-aldehyde dehydrogenase: betB.
  Nitrate <=> Nitrite. Nitrate + Hydroquinone <=> Nitrite + Quinone + H2O (R09497, EC 1.7.5.1). Catalysed by nitrate reductase / nitrite oxidoreductase, beta subunit: narH; nitrate reductase gamma subunit: narI.
  Starch <=> D-Glucose 1-phosphate. Starch + Orthophosphate <=> Amylose + D-Glucose 1-phosphate (R02111, EC 2.4.1.1). Catalysed by pullulanase: pulA (CJO35_15660).
  D-Ribose 5-phosphate + D-Glyceraldehyde 3-phosphate + L-Glutamine <=> Pyridoxal phosphate. D-Ribose 5-phosphate + D-Glyceraldehyde 3-phosphate + L-Glutamine <=> Pyridoxal phosphate + L-Glutamate + 3 H2O + Orthophosphate (R10089, EC 4.3.3.6). Catalysed by pyridoxal 5'-phosphate synthase pdxT subunit: pdxT (CJO35_00085).
  2-Oxoadipate <=> Glutaryl-CoA. 2-Oxoadipate + CoA + NAD+ <=> Glutaryl-CoA + CO2 + NADH + H+ (R01933, EC 1.2.1.-). Catalysed by dihydrolipoyl dehydrogenase: lpdA.
  Malonyl-[acyl-carrier protein] + Hexadecanoyl-[acp] <=> 3-Oxostearoyl-[acp]. Hexadecanoyl-[acp] + Malonyl-[acyl-carrier protein] <=> 3-Oxostearoyl-[acp] + Acyl-carrier protein + CO2 (R07762, EC 2.3.1.179). Catalysed by 3-oxoacyl-[acyl-carrier-protein] synthase II: fabF.
  Propanoyl-CoA <=> Propanoyl phosphate. Propanoyl-CoA + Orthophosphate <=> Propanoyl phosphate + CoA (R00921, EC 2.3.1.8). Catalysed by phosphate acetyltransferase: pta.
  Fumarate <=> L-Aspartate. L-Aspartate <=> Fumarate + Ammonia (R00490, EC 4.3.1.1). Catalysed by aspartate ammonia-lyase: aspA (CJO35_02690), aspA (CJO35_20575).
  L-Glutamate <=> L-Glutamine. L-Glutamine + H2O <=> L-Glutamate + Ammonia (R00256, EC 3.5.1.2). Catalysed by glutaminase: glsA (CJO35_01445), glsA (CJO35_08385).
  (4R)-4-Hydroxy-2-oxoglutarate <=> L-erythro-4-Hydroxyglutamate. L-erythro-4-Hydroxyglutamate + 2-Oxoglutarate <=> (4R)-4-Hydroxy-2-oxoglutarate + L-Glutamate (R05052, EC 2.6.1.1). Catalysed by aspartate aminotransferase: CJO35_11830.
  (4R)-4-Hydroxy-2-oxoglutarate <=> L-erythro-4-Hydroxyglutamate. D-Aspartate + (4R)-4-Hydroxy-2-oxoglutarate <=> Oxaloacetate + L-erythro-4-Hydroxyglutamate (R05053, EC 2.6.1.21). Catalysed by D-alanine transaminase: dat (CJO35_05270).
  Glyoxylate <=> Glycolate. Glycolate + Acceptor <=> Glyoxylate + Reduced acceptor (R00476, EC 1.1.99.14). Catalysed by glycolate dehydrogenase FAD-linked subunit: glcD.
  Pyridoxine <=> Pyridoxine phosphate. ATP + Pyridoxine <=> ADP + Pyridoxine phosphate (R01909, EC 2.7.1.35). Catalysed by pyridoxine kinase: thiD (CJO35_19945).
  L-Threonine <=> L-2-Amino-3-oxobutanoic acid. L-Threonine + NAD+ <=> L-2-Amino-3-oxobutanoic acid + NADH + H+ (R01465, EC 1.1.1.103). Catalysed by threonine 3-dehydrogenase: tdh (CJO35_09485).
  Pyruvate <=> Acetyl-CoA. Pyruvate + CoA + NAD+ <=> Acetyl-CoA + CO2 + NADH + H+ (R00209, EC 1.2.1.104). Catalysed by pyruvate dehydrogenase E1 component subunit alpha: pdhA (CJO35_08260); dihydrolipoyl dehydrogenase: lpdA.
  Pyruvate <=> Acetyl-CoA. Acetyl-CoA + Formate <=> CoA + Pyruvate (R00212, EC 2.3.1.54). Catalysed by formate C-acetyltransferase: pflB (CJO35_10560).
  Pyruvate <=> L-Cysteine. L-Cysteine + H2O <=> Hydrogen sulfide + Pyruvate + Ammonia (R00782, EC 4.4.1.1). Catalysed by cystathionine gamma-lyase / homocysteine desulfhydrase: CJO35_14220.
  L-Cystine <=> Thiocysteine. L-Cystine + H2O <=> Pyruvate + Ammonia + Thiocysteine (R02408, EC 4.4.1.1). Catalysed by cystathionine gamma-lyase / homocysteine desulfhydrase: CJO35_14220.
  L-Cysteate <=> 3-Sulfopyruvate. L-Cysteate + 2-Oxoglutarate <=> 3-Sulfopyruvate + L-Glutamate (R02433, EC 2.6.1.1). Catalysed by aspartate aminotransferase: CJO35_11830.
  Pyruvate <=> D-Alanine. D-Alanine + 2-Oxoglutarate <=> Pyruvate + D-Glutamate (R01148, EC 2.6.1.21). Catalysed by D-alanine transaminase: dat.
  D-Alanine <=> O-D-Alanyl-poly(ribitol phosphate). ATP + D-Alanine + Poly(ribitol phosphate) <=> AMP + Diphosphate + O-D-Alanyl-poly(ribitol phosphate) (R02718, EC 6.1.1.13). Catalysed by D-alanine--poly(phosphoribitol) ligase subunit 1: dltA (CJO35_20280); D-alanine--poly(phosphoribitol) ligase subunit 2: dltC (CJO35_20290).
  Pyruvate <=> D-Alanine. D-Amino acid + Pyruvate <=> 2-Oxo acid + D-Alanine (R01344, EC 2.6.1.21). Catalysed by D-alanine transaminase: dat.
  3-Sulfinylpyruvate <=> 3-Sulfino-L-alanine. 3-Sulfino-L-alanine + 2-Oxoglutarate <=> 3-Sulfinylpyruvate + L-Glutamate (R02619, EC 2.6.1.1). Catalysed by aspartate aminotransferase: CJO35_11830.
  Mercaptopyruvate <=> L-Cysteine. L-Cysteine + 2-Oxoglutarate <=> Mercaptopyruvate + Glutamate (R00896, EC 2.6.1.1). Catalysed by aspartate aminotransferase: CJO35_11830.
  Phosphoenolpyruvate <=> Pyruvate. Nucleoside triphosphate + Pyruvate <=> NDP + Phosphoenolpyruvate (R02320, EC 2.7.1.40). Catalysed by pyruvate kinase: pyk.
  2-Oxoglutarate <=> Succinyl-CoA. 2-Oxoglutarate + CoA + NAD+ <=> Succinyl-CoA + CO2 + NADH + H+ (R08549, EC 1.2.1.105). Catalysed by 2-oxoglutarate dehydrogenase E1 component: sucA; dihydrolipoyl dehydrogenase: lpdA.
  D-Glutamate <=> D-Glutamine. D-Glutamine + H2O <=> D-Glutamate + Ammonia (R01579, EC 3.5.1.2). Catalysed by glutaminase: glsA.

The pathway described above: Metabolic pathways - Bacillus sp. 1s-1
KEGG pathway bacj01100
